One subsystem of SRR9206046.asm1 (Gibbons-Lab/2021_microbiome_course_data), a genome-scale metabolic model of an organism or community that the file does not name: 13 reactions and 9 genes.
The model file names no subsystems; reactions are grouped by the subsystem or pathway that their identifiers have in BiGG, VMH, KEGG or MetaCyc, so a group may be only a fragment of its pathway.

reaction | equation | compartment | EC | gene rule | PMID
Acetyl-CoA carboxylase | Acetyl-CoA + ATP + Bicarbonate → ADP + H+ + Malonyl CoA + Phosphate | cytosol | 6.4.1.2 | k141_35_102 or k141_35_104 or k141_35_39 or (k141_35_102 and k141_64_406) | -
Malonyl-CoA-ACP transacylase | Acyl carrier protein + Malonyl CoA ⇌ CoA + Malonyl-[acyl-carrier protein] | cytosol | 2.3.1.-, 2.3.1.0, 2.3.1.39, 2.3.1.85, 2.3.1.86 | k141_45_2 or (k141_10_9 and k141_45_2) | -
Acyl-CoA dehydrogenase (hexanoyl-CoA) | FAD + Hexanoyl-CoA (n-C6:0CoA) ⇌ FADH2 + Trans-Hex-2-enoyl-CoA | cytosol | 1.3.99.3 | k141_35_154 | -
Acyl-CoA dehydrogenase (octanoyl-CoA) | FAD + Octanoyl-CoA (n-C8:0CoA) ⇌ FADH2 + Trans-Oct-2-enoyl-CoA | cytosol | 1.3.3.6, 1.3.8.7, 1.3.8.8, 1.3.99.-, 1.3.99.3 | k141_35_154 | -
Acyl-CoA dehydrogenase (decanoyl-CoA) | Decanoyl-CoA (n-C10:0CoA) + FAD ⇌ Trans-Dec-2-enoyl-CoA + FADH2 | cytosol | 1.3.99.3 | k141_35_154 | -
Acyl-CoA dehydrogenase (dodecanoyl-CoA) | Dodecanoyl-CoA (n-C12:0CoA) + FAD ⇌ Trans-Dodec-2-enoyl-CoA + FADH2 | cytosol | 1.3.3.6, 1.3.8.7, 1.3.8.8, 1.3.99.-, 1.3.99.3 | k141_35_154 | -
Acyl-CoA dehydrogenase (tetradecanoyl-CoA) | FAD + Tetradecanoyl-CoA (n-C14:0CoA) ⇌ FADH2 + Trans-Tetradec-2-enoyl-CoA | cytosol | 1.3.3.6, 1.3.8.7, 1.3.8.8, 1.3.8.9, 1.3.99.-, 1.3.99.3 | k141_35_154 | -
3-cis-2-trans-enoyl-CoA isomerase | Tetradecenoyl-CoA (n-C14:1CoA) ⇌ Trans-Tetradec-2-enoyl-CoA | cytosol | 5.3.3.8 | - | -
Acyl-CoA dehydrogenase (hexadecanoyl-CoA) | FAD + Palmitoyl-CoA (n-C16:0CoA) ⇌ FADH2 + Trans-Hexadec-2-enoyl-CoA | cytosol | 1.3.3.6, 1.3.8.7, 1.3.8.8, 1.3.8.9, 1.3.99.-, 1.3.99.3 | k141_35_154 | -
Acyl-CoA dehydrogenase (octadecanoyl-CoA) | FAD + Stearoyl-CoA (n-C18:0CoA) ⇌ FADH2 + Trans-Octadec-2-enoyl-CoA | cytosol | - | k141_35_154 | -
Acetyl-CoA C-acyltransferase (butanoyl-CoA) (r) | Acetyl-CoA + Butanoyl-CoA ⇌ 3-Oxohexanoyl-CoA + CoA | cytosol | 2.3.1.16, 2.3.1.9 | - | -
Acyl-CoA dehydrogenase (butanoyl-CoA) | Butanoyl-CoA + FAD → Crotonoyl-CoA + FADH2 | cytosol | 1.3.3.6, 1.3.8.1, 1.3.8.7, 1.3.99.-, 1.3.99.3 | k141_35_154 | -
Acyl-CoA dehydrogenase (butanoyl-CoA) | Crotonoyl-CoA + FADH2 → Butanoyl-CoA + FAD | cytosol | - | k141_35_154 or k141_35_155 or k141_35_156 | -

Genes: k141_35_102, k141_35_104, k141_35_39, k141_64_406, k141_35_154, k141_35_155, k141_35_156, k141_45_2, k141_10_9

Subsystem: Membrane Lipid Metabolism